Sulfur metabolism in Shouchella clausii KSM-K16
Subsystem of KBase model GCF_000009825.1, a genome-scale metabolic model of Shouchella clausii KSM-K16. It holds 4 reactions and 5 genes.
The model file names no subsystems; reactions are grouped by the subsystem or pathway that their identifiers have in BiGG, VMH, KEGG or MetaCyc, so a group may be only a fragment of its pathway.

reaction | equation | compartment | EC | gene rule | PMID
rxn05256_c0: AMP,sulfite:thioredoxin-disulfide oxidoreductase(adenosine-5'-phosphosulfate-forming) | APS + trdrd => AMP + H+ + Sulfite + trdox | cytosol | 1.8.4.10 | ABC_RS03235 | -
rxn00623_c0: hydrogen-sulfide:NADP+ oxidoreductase | 3 H2O + 3 NADP + H2S <=> 3 NADPH + 3 H+ + Sulfite | cytosol | 1.8.1.2, 1.8.2.2 | ABC_RS03275 and ABC_RS03270 | -
rxn05239_c0: adenosine 3',5'-bisphosphate,sulfite:oxidized-thioredoxin oxidoreductase (3'-phosphoadenosine-5'-phosphosulfate -forming) | 3-phosphoadenylylsulfate + trdrd => Adenosine 3-5-bisphosphate + H+ + Sulfite + trdox | cytosol | 1.8.4.8 | ABC_RS03235 | -
rxn08468_c0: FMNH2-dependent monooxygenase (methanesulfonate) | O2 + FMNH2 + methanesulfonate => H2O + FMN + Formaldehyde + H+ + Sulfite | cytosol | 1.14.14.34 | ABC_RS03180 and ABC_RS17590 | -